One subsystem of 1712665.0 (lanl/friendlyNets), a genome-scale metabolic model of Agathobacter ruminis: 3 reactions and 4 genes.
The model file names no subsystems; reactions are grouped by the subsystem or pathway that their identifiers have in BiGG, VMH, KEGG or MetaCyc, so a group may be only a fragment of its pathway.

1. phosphoenolpyruvate:D-arabinose-5-phosphate C-(1-carboxyvinyl)transferase (phosphate-hydrolysing, 2-carboxy-2-oxoethyl-forming), EC 2.5.1.55, 4.1.2.16
   H2O + Phosphoenolpyruvate + D-Arabinose5-phosphate => 3-Deoxy-D-manno-octulosonate8-phosphate + Phosphate  (cytosol)
   Genes: WP_099385947.1

2. 3-Deoxy-D-manno-octulosonate-8-phosphate 8-phosphohydrolase, EC 3.1.3.45
   H2O + 3-Deoxy-D-manno-octulosonate8-phosphate => KDO + Phosphate  (cytosol)
   Genes: WP_099385951.1

3. (R)-3-Hydroxytetradecanoly-[acyl-carrier-protein]:UDP-N-acetyl-glucosamine 3-O-(3-hydroxytetradecanoyl)transferase, EC 2.3.1.129
   UDP-N-acetylglucosamine + H+ + HMA => UDP-3-O-(beta-hydroxymyristoyl)-N-acetylglucosamine + ACP  (cytosol)
   Genes: WP_031544367.1 or WP_031543412.1

Genes: WP_099385947.1, WP_099385951.1, WP_031544367.1, WP_031543412.1

Subsystem: Lipopolysaccharide biosynthesis